One subsystem of 382_genome (pavan-kumar-s/community_modelling), a genome-scale metabolic model of an organism or community that the file does not name: 3 reactions and 1 gene.

1. L-homocysteine hydrogen-sulfide-lyase (deaminating; 2-oxobutanoate-forming), EC 4.4.1.2
   H2O + Homocysteine → H+ + NH3 + 2-Oxobutyrate + H2S  (cytosol)
   Genes: NODE_1_2706563_2707720

2. L-homocysteine hydrogen-sulfide-lyase, EC 4.4.1.2
   Homocysteine ⇌ H+ + H2S + 2-Aminobut-2-enoate  (cytosol)
   Genes: NODE_1_2706563_2707720

3. 2-Aminobut-2-enoate aminohydrolase (spontaneous), EC 4.4.1.1, 4.2.1.15
   H2O + 2-Aminobut-2-enoate → NH3 + 2-Oxobutyrate  (cytosol)
   Genes: NODE_1_2706563_2707720

Subsystem: hydrogen sulfide biosynthesis II (mammalian)